One subsystem of GCF_001421905 (apachecolab/GEM-Generation-Pipeline), a genome-scale metabolic model of an organism or community that the file does not name: 27 reactions and 28 genes.
The model file names no subsystems; reactions are grouped by the subsystem or pathway that their identifiers have in BiGG, VMH, KEGG or MetaCyc, so a group may be only a fragment of its pathway.

1. Adenylosuccinate synthase, EC 6.3.4.4
   L-Aspartate + GTP + IMP -> N6-(1,2-Dicarboxyethyl)-AMP + GDP + 2 H+ + Phosphate  (cytosol)
   Genes: WP_056138220.1 or WP_056143443.1
   Rhea 15753, 15754; KEGG R01135; MetaNetX MNXR95495

2. Adenylsuccinate lyase, EC 4.3.2.2
   N6-(1,2-Dicarboxyethyl)-AMP <-> AMP + Fumarate  (cytosol)
   Genes: WP_056138242.1
   Rhea 16853, 16854; KEGG R01083; MetaNetX MNXR95493

3. Adenylosuccinate lyase, EC 4.3.2.2
   (S)-2-[5-Amino-1-(5-phospho-D-ribosyl)imidazole-4-carboxamido]succinate <-> 5-Amino-1-(5-Phospho-D-ribosyl)imidazole-4-carboxamide + Fumarate  (cytosol)
   Genes: WP_056138242.1
   Rhea 23920, 23921; KEGG R04559; MetaNetX MNXR108966

4. Phosphoribosylaminoimidazolecarboxamide formyltransferase, EC 2.1.2.3
   10-Formyltetrahydrofolate + 5-Amino-1-(5-Phospho-D-ribosyl)imidazole-4-carboxamide <-> 5-Formamido-1-(5-phospho-D-ribosyl)imidazole-4-carboxamide + 5,6,7,8-Tetrahydrofolate  (cytosol)
   Genes: WP_056141690.1
   Rhea 22192, 22193; KEGG R04560; MetaNetX MNXR95639

5. IMP cyclohydrolase, EC 2.1.2.3, 3.5.4.10
   H2O + IMP <-> 5-Formamido-1-(5-phospho-D-ribosyl)imidazole-4-carboxamide  (cytosol)
   Genes: WP_056141690.1
   Rhea 18445, 18446; KEGG R01127; MetaNetX MNXR100783

6. Phosphoribosylglycinamide formyltransferase, EC 2.1.2.2
   10-Formyltetrahydrofolate + N1-(5-Phospho-D-ribosyl)glycinamide <-> N2-Formyl-N1-(5-phospho-D-ribosyl)glycinamide + H+ + 5,6,7,8-Tetrahydrofolate  (cytosol)
   Genes: WP_056140917.1 or WP_056145185.1
   Rhea 15053, 15054; KEGG R04325; MetaNetX MNXR99623

7. Phosphoribosylformylglycinamidine synthase, EC 6.3.5.3
   ATP + N2-Formyl-N1-(5-phospho-D-ribosyl)glycinamide + L-Glutamine + H2O -> ADP + 2-(Formamido)-N1-(5-phospho-D-ribosyl)acetamidine + L-Glutamate + 2 H+ + Phosphate  (cytosol)
   Genes: WP_056145072.1
   Rhea 17129, 17130; MetaNetX MNXR138721

8. Phosphoribosylaminoimidazole synthase, EC 6.3.3.1
   ATP + 2-(Formamido)-N1-(5-phospho-D-ribosyl)acetamidine -> ADP + 5-amino-1-(5-phospho-D-ribosyl)imidazole + H+ + Phosphate  (cytosol)
   Genes: WP_056138035.1
   Rhea 23032, 23033; MetaNetX MNXR138720

9. Phosphoribosylaminoimidazole carboxylase, EC 6.3.4.18
   5-amino-1-(5-phospho-D-ribosyl)imidazole + ATP + Bicarbonate -> 5-phosphoribosyl-5-carboxyaminoimidazole + ADP + H+ + Phosphate  (cytosol)
   Genes: WP_056137985.1
   Rhea 19317, 19318; MetaNetX MNXR95644

10. Phosphoribosylaminoimidazole carboxylase (mutase rxn), EC 5.4.99.18
   5-amino-1-(5-phospho-D-ribosyl)imidazole-4-carboxylate <-> 5-phosphoribosyl-5-carboxyaminoimidazole  (cytosol)
   Genes: WP_056137987.1
   Rhea 13193, 13194; KEGG R07405; MetaNetX MNXR95645

11. Fumarate dependent DHORD, EC 1.3.98.1
   (S)-Dihydroorotate + Fumarate -> Orotate + Succinate  (cytosol)
   Genes: WP_056140862.1
   Rhea 30059, 30060; KEGG R01867; MetaNetX MNXR97425

12. Orotate phosphoribosyltransferase, EC 2.4.2.10
   Orotidine 5'-phosphate + Diphosphate <-> Orotate + 5-Phospho-alpha-D-ribose 1-diphosphate  (cytosol)
   Genes: WP_056141824.1
   Rhea 10380, 10381; KEGG R01870; MetaNetX MNXR102231

13. Glutamine phosphoribosyldiphosphate amidotransferase, EC 2.4.2.14
   L-Glutamine + H2O + 5-Phospho-alpha-D-ribose 1-diphosphate -> L-Glutamate + Diphosphate + 5-Phospho-beta-D-ribosylamine  (cytosol)
   Genes: WP_056140338.1
   Rhea 14905, 14906; KEGG R01072; MetaNetX MNXR100287

14. Phosphoribosylglycinamide synthase, EC 6.3.4.13
   ATP + Glycine + 5-Phospho-beta-D-ribosylamine <-> ADP + N1-(5-Phospho-D-ribosyl)glycinamide + H+ + Phosphate  (cytosol)
   Genes: WP_056141245.1
   KEGG R04144; MetaNetX MNXR103139

15. GAR transformylase-T, EC 2.1.2.-
   ATP + Formate + N1-(5-Phospho-D-ribosyl)glycinamide -> ADP + N2-Formyl-N1-(5-phospho-D-ribosyl)glycinamide + H+ + Phosphate  (cytosol)
   Genes: WP_056145185.1
   Rhea 24829, 24830; KEGG R06974; MetaNetX MNXR100042

16. Aspartate carbamoyltransferase, EC 2.1.3.2
   L-Aspartate + Carbamoyl phosphate -> N-Carbamoyl-L-aspartate + H+ + Phosphate  (cytosol)
   Genes: WP_019921341.1 and WP_056137709.1
   Rhea 20013, 20014; KEGG R01397; MetaNetX MNXR96080

17. Dihydroorotase, EC 3.5.2.3
   (S)-Dihydroorotate + H2O <-> N-Carbamoyl-L-aspartate + H+  (cytosol)
   Genes: WP_056137709.1 or WP_056138315.1
   Rhea 24296, 24297; KEGG R01993; MetaNetX MNXR97428

18. CTP synthase (glutamine), EC 6.3.4.2
   ATP + L-Glutamine + H2O + UTP -> ADP + CTP + L-Glutamate + 2 H+ + Phosphate  (cytosol)
   Genes: WP_056140535.1
   Rhea 26426, 26427; KEGG R00573; MetaNetX MNXR96945

19. Dihydoorotic acid dehydrogenase (quinone8)
   (S)-Dihydroorotate + Ubiquinone-8 -> Orotate + Ubiquinol-8  (cytosol)
   Genes: WP_056140862.1
   Rhea 28687, 28688; MetaNetX MNXR97418

20. Dihydroorotic acid (menaquinone-8)
   (S)-Dihydroorotate + Menaquinone 8 -> Menaquinol 8 + Orotate  (cytosol)
   Genes: WP_056140862.1
   Rhea 29199, 29200; MetaNetX MNXR97421

21. IMP dehydrogenase, EC 1.1.1.205
   H2O + IMP + Nicotinamide adenine dinucleotide -> H+ + Nicotinamide adenine dinucleotide - reduced + Xanthosine 5'-phosphate  (cytosol)
   Genes: WP_056144849.1 or WP_056148144.1 or WP_229205140.1
   Rhea 11708, 11709; KEGG R01130; MetaNetX MNXR100830

22. GMP synthase, EC 6.3.5.2
   ATP + Ammonium + Xanthosine 5'-phosphate -> AMP + GMP + 2 H+ + Diphosphate  (cytosol)
   Genes: WP_056144852.1
   Rhea 18301, 18302; KEGG R01230; MetaNetX MNXR100383

23. Guanylate kinase  GMPdATP, EC 2.7.4.8
   DATP + GMP <-> DADP + GDP  (cytosol)
   Genes: WP_056141914.1
   MetaNetX MNXR100145

24. GMP synthase, EC 6.3.5.2
   ATP + L-Glutamine + H2O + Xanthosine 5'-phosphate -> AMP + L-Glutamate + GMP + 2 H+ + Diphosphate  (cytosol)
   Genes: WP_056144852.1
   Rhea 11680, 11681; KEGG R01231; MetaNetX MNXR100384

25. Orotidine-5'-phosphate decarboxylase, EC 4.1.1.23
   H+ + Orotidine 5'-phosphate -> CO2 + UMP  (cytosol)
   Genes: WP_056137388.1
   Rhea 11596, 11597; KEGG R00965; MetaNetX MNXR102190

26. Phosphoribosylaminoimidazolesuccinocarboxamide synthase, EC 6.3.2.6
   5-amino-1-(5-phospho-D-ribosyl)imidazole-4-carboxylate + L-Aspartate + ATP -> (S)-2-[5-Amino-1-(5-phospho-D-ribosyl)imidazole-4-carboxamido]succinate + ADP + H+ + Phosphate  (cytosol)
   Genes: WP_056137989.1
   Rhea 22628, 22629; KEGG R04591; MetaNetX MNXR108987

27. YUMP synthetase
   Alpha-D-Ribose 5-phosphate + Uracil <-> H2O + Pseudouridine 5 phosphate  (cytosol)
   Genes: WP_019921493.1 or (WP_056137478.1 and WP_056140768.1)
   MetaNetX MNXR103310

Subsystem: Purine and Pyrimidine Biosynthesis